Lactobacillus mucosae CRL573 (Tjmoutinho/Lactobacillus): Taurine and hypotaurine metabolism
Organism: Limosilactobacillus mucosae
3 reactions and 3 genes.
The model file names no subsystems; reactions are grouped by the subsystem or pathway that their identifiers have in BiGG, VMH, KEGG or MetaCyc, so a group may be only a fragment of its pathway.

- ATP + Acetate <=> ADP + Acetylphosphate in the cytosol. ATP:acetate phosphotransferase (EC 2.7.2.1, 2.7.2.15), encoded by 97478_._10_._peg_._1215.
- Phosphate + Acetyl-CoA <=> CoA + Acetylphosphate in the cytosol. acetyl-CoA:phosphate acetyltransferase (EC 2.3.1.8), encoded by 97478_._10_._peg_._2531.
- L-Arginine + Taurine <=> Ornithine + Taurocyamine in the cytosol. L-arginine:taurine amidinotransferase (EC 2.1.4.1), encoded by 97478_._10_._peg_._1137.

Genes: 97478_._10_._peg_._1215, 97478_._10_._peg_._1137, 97478_._10_._peg_._2531